Reactions with no subsystem in Zea mays
Subsystem of No description (dengxiao01/model_contorl), a genome-scale metabolic model of Zea mays. It holds 88 reactions and 115 genes.

- (E)-cinnamaldehyde + H(+) + NADPH <=> NADP(+) + (E)-cinnamyl alcohol in the generic compartment 1. mnxr107916 (EC 1.1.1.183, 1.1.1.195, 1.1.1.2), encoded by CAD;BM1.
- H(+) + (2S)-flavanone + NADPH <=> (2S)-flavan-4-ol + NADP(+) in the generic compartment 1. mnxr108457 (EC 1.1.1.234), encoded by A1.
- H(+) + NADPH + 3,8-divinyl protochlorophyllide a <=> NADP(+) + protochlorophyllide a in the generic compartment 1. mnxr169299 (EC 1.3.1.75), encoded by DVR;PCB2.
- NADP(+) + a (2R,3S,4S)-leucoanthocyanidin <=> NADPH + a (2R,3R)-dihydroflavonol in the generic compartment 1. mnxr170283 (EC 1.1.1.219), encoded by A1.
- 4-acetamidobutanal + propane-1,3-diamine + H2O2 <=> N(8)-acetylspermidine + O2 + H2O in the generic compartment 1. mnxr112522 (EC 1.5.3.15, 1.5.3.17), encoded by MPAO1;MPAO;PAO.
- (2E,6E)-farnesyl diphosphate <=> diphosphate + alpha-zingiberene in the generic compartment 1. mnxr112944 (EC 4.2.3.65), encoded by TPS10.
- a 12'-apo-carotenal + 2-cis,4-trans-xanthoxin <=> a 9-cis-epoxycarotenoid + O2 in the generic compartment 1. mnxr113095 (EC 1.13.11.51), encoded by VP14.
- (2E)-geranyl diphosphate <=> diphosphate + gamma-terpinene in the generic compartment 1. mnxr113362 (EC 4.2.3.114), encoded by TPS26;ZEAMMB73_Zm00001d037092.
- (2E,6E)-farnesyl diphosphate <=> diphosphate + beta-sesquiphellandrene in the generic compartment 1. mnxr113368 (EC 4.2.3.123), encoded by TPS10.
- (2E,6E)-farnesyl diphosphate <=> diphosphate + alpha-muurolene in the generic compartment 1. mnxr113392 (EC 4.2.3.-, 4.2.3.125), encoded by TPS10.
- 2 a phenolic donor + H2O2 <=> 2 a phenolic radical donor + 2 H2O in the generic compartment 1. mnxr116116 (EC 1.11.1.7), encoded by PER1;POX1;PRX1 or PER2;POX2;PRX2 or PER42;POX3-1;PRX42 or PER66;POX3-2;PRX66 or PER70;POX2B;PRX70.
- propane-1,3-diamine + N-(3-acetamidopropyl)-4-aminobutanal + H2O2 <=> N(1)-acetylspermine + O2 + H2O in the generic compartment 1. mnxr116389 (EC 1.5.3.14), encoded by MPAO1;MPAO;PAO.
- UDP-beta-L-arabinopyranose <=> UDP-beta-L-arabinofuranose in the generic compartment 1. mnxr117005 (EC 5.4.99.30, 5.4.99.9), encoded by UPTG.
- (2E,6E)-farnesyl diphosphate <=> diphosphate + sesquithujene in the generic compartment 1. mnxr150678 (EC 4.2.3.101, 4.2.3.102), encoded by TPS5A.
- (2E,6E)-farnesyl diphosphate <=> diphosphate + 7-epi-sesquithujene in the generic compartment 1. mnxr150679 (EC 4.2.3.101, 4.2.3.102), encoded by TPS4;ZEAMMB73_Zm00001d024478.
- UDP + an anthocyanidin 3-O-beta-D-glucoside <=> UDP-alpha-D-glucose + an anthocyanidin in the generic compartment 1. mnxr152359 (EC 2.4.1.115), encoded by BZ1;UGT71A1 or BZ1;UGT71A1 or BZ1;UGT71A1.
- UDP + H(+) + DIMBOA beta-D-glucoside <=> UDP-alpha-D-glucose + DIMBOA in the generic compartment 1. mnxr192375 (EC 2.4.1.202), encoded by Bx8 or BX9.
- [DNA-directed RNA polymerase] + ATP <=> phospho-[DNA-directed RNA polymerase] + ADP in the generic compartment 1. mnxr165395 (EC 2.7.11.23), encoded by CDC2.
- NADH + an aldehyde <=> a primary alcohol + NAD(+) in the generic compartment 1. mnxr165427 (EC 1.1.1.1, 1.1.1.71), encoded by ADH1 or ADH2 or FDH.
- NADH + a ketone <=> a secondary alcohol + NAD(+) in the generic compartment 1. mnxr165428 (EC 1.1.1.1), encoded by ADH1 or ADH2 or FDH.
- 4-O-(ADP-D-ribosyl)-L-aspartyl-[protein] + nicotinamide <=> L-aspartyl-[protein] + NAD(+) in the generic compartment 1. mnxr170278, encoded by LOC103647201 [PARP1] or PARP2;PARP.
- [ADP-thiazole synthase]-L-cysteine + glycine + NAD(+) <=> [ADP-thiazole synthase]-dehydroalanine + nicotinamide + ADP-5-ethyl-4-methylthiazole-2-carboxylate + 3 H2O in the generic compartment 1. mnxr170560 (EC 2.4.2.60), encoded by THI1-1 or THI1-2.
- L-glutamyl-[protein] + NAD(+) <=> 5-O-(ADP-D-ribosyl)-L-glutamyl-[protein] + nicotinamide in the generic compartment 1. mnxr171068, encoded by LOC103647201 [PARP1] or PARP2;PARP.
- 4 [Fe(II)cytochrome c] + O2 <=> 4 [Fe(III)cytochrome c] + 2 H2O in the generic compartment 1. mnxr165464 (EC 7.1.1.9), encoded by COX1_MAIZE or COX2_MAIZE or COX3_MAIZE.
- CO2 + an aldehyde <=> a 2-oxocarboxylate in the generic compartment 1. mnxr165476 (EC 4.1.1.1), encoded by PDC1;PDC or PDC2 or PDC3.
- aldehydo-D-glucose 6-phosphate <=> keto-D-fructose 6-phosphate in the generic compartment 1. mnxr165490 (EC 5.3.1.9), encoded by PHI1.
- AH2 + 3-methyl-2-butenal + adenine <=> A + N(6)-dimethylallyladenine + H2O in the generic compartment 1. mnxr165612 (EC 1.5.99.12), encoded by CKX1.
- S-sulfanyl-L-cysteinyl-[cysteine desulfurase] + [molybdopterin-synthase sulfur-carrier protein]-C-terminal Gly-Gly-AMP + AH2 <=> L-cysteinyl-[cysteine desulfurase] + [molybdopterin-synthase sulfur-carrier protein]-C-terminal Gly-NH-CH2-C(O)SH + A + AMP in the generic compartment 1. mnxr169250 (EC 2.8.1.11), encoded by MOCS3-1;CNX5;UBA4-1 or MOCS3-2;CNX5;UBA4-2.
- [(1->4)-alpha-D-galacturonosyl](n) + H2O <=> [(1->4)-alpha-D-galacturonosyl](n-1) + alpha-D-galacturonate in the generic compartment 1. mnxr165648 (EC 3.2.1.67), encoded by PG1;;PG2;;PG3;;PG6;;PG14 or PG9 or LOC732772 [PG2C].
- a 1,2-diacyl-sn-glycero-3-phosphocholine + H2O <=> a 1,2-diacyl-sn-glycero-3-phosphate + choline in the generic compartment 1. mnxr165665 (EC 3.1.4.4), encoded by LOC542702 [PLD1].
- a 1,2-diacyl-sn-glycero-3-phosphate + CoA <=> a 1-acyl-sn-glycero-3-phosphate + an acyl-CoA in the generic compartment 1. mnxr166040 (EC 2.3.1.51), encoded by PLS1.
- RX + glutathione <=> a halide anion + an S-substituted glutathione in the generic compartment 1. mnxr165804 (EC 2.5.1.18), encoded by GST23_MAIZE or GST1 or LOC541990 [GST3] or LOC542311 [GST4] or BZ2.
- tRNA(Cys) + ATP + L-cysteine <=> diphosphate + AMP + L-Cysteinyl-tRNA(Cys) in the generic compartment 1. mnxr165903 (EC 6.1.1.16), encoded by CPS1;ZEAMMB73_Zm00001d034736.
- O-phospho-L-seryl-[protein] + ADP <=> L-seryl-[protein] + ATP in the generic compartment 1. mnxr165918 (EC 2.7.11.1, 2.7.11.11, 2.7.11.12, 2.7.11.13, 2.7.11.17, 2.7.11.21, 2.7.11.22, 2.7.11.24, 2.7.11.25, 2.7.12.1, 2.7.12.2), encoded by CCRP1 or CDC2 or CPK2;CDPK2 or CR4 or LOC542637 [ACK2] or PK1 or TD1;KIN5;GRMZM2G300133.
- O-phospho-L-seryl-[protein] + H2O <=> L-seryl-[protein] + phosphate in the generic compartment 1. mnxr166103 (EC 3.1.3.16), encoded by PP1.
- 2,5-diamino-6-hydroxy-4-(5-phosphoribosylamino)-pyrimidine + 2 H(+) + H2O <=> alpha-D-ribose 5-phosphate + 2,5,6-triamino-4-hydroxypyrimidine in the generic compartment 1. mnxr166275, encoded by PYRR;GRMZM2G090068.
- 5,6-diaminouracil + alpha-D-ribose 5-phosphate <=> 5-amino-6-(5-phospho-D-ribosylamino)uracil + 2 H(+) + H2O in the generic compartment 1. mnxr170409, encoded by PYRR;GRMZM2G090068.
- CTP + 3-deoxy-alpha-D-manno-oct-2-ulosonate <=> CMP-3-deoxy-beta-D-manno-octulosonate + diphosphate in the generic compartment 1. mnxr166276 (EC 2.7.7.38), encoded by KDSB;CKS;KDO1;GRMZM2G119256;ZEAMMB73_836886.
- diphosphate + a ribonucleoside 5'-phosphate <=> a ribonucleoside 5'-triphosphate + H2O in the generic compartment 1. mnxr166314 (EC 3.6.1.9), encoded by ITPA_MAIZE.
- ATP + a ribonucleoside 5'-diphosphate <=> ADP + a ribonucleoside 5'-triphosphate in the generic compartment 1. mnxr165929 (EC 2.7.4.6), encoded by ndpk1;ZEAMMB73_Zm00001d029968.
- RNA(n) + a ribonucleoside 5'-triphosphate <=> RNA(n+1) + diphosphate in the generic compartment 1. mnxr166137 (EC 2.7.7.48, 2.7.7.6), encoded by rpoA or rpoB or rpoC1 or rpoC2 or RPOP_MAIZE.
- 2 a plastoquinol + 9,9',15-tri-cis-zeta-carotene <=> 2 a plastoquinone + 15-cis-phytoene in the generic compartment 1. mnxr166645 (EC 1.3.5.5), encoded by PDS1;PDS.
- 2 a plastoquinol + O2 <=> 2 a plastoquinone + 4 hnu + 2 H2O in the generic compartment 1. mnxr167163 (EC 1.10.3.9), encoded by psbA or psbD.
- oxidized [2Fe-2S]-[ferredoxin] + reduced + hnu <=> reduced [2Fe-2S]-[ferredoxin] + oxidized in the generic compartment 1. mnxr166656 (EC 1.97.1.12), encoded by psaA;ps1a1 or psaB;ps1a2 or psaC;frxA.
- 2 oxidized [2Fe-2S]-[ferredoxin] + 2 L-glutamate <=> 2 reduced [2Fe-2S]-[ferredoxin] + 2-oxoglutarate + L-glutamine in the generic compartment 1. mnxr165512 (EC 1.4.7.1), encoded by LOC542710 [GLSF].
- 2 oxidized [2Fe-2S]-[ferredoxin] + [[Fe-S] cluster scaffold protein carrying a second [4Fe-4S](2+) cluster] + N(6)-octanoyl-L-lysyl-[protein] + 2 (S)-S-adenosyl-L-methionine <=> 2 reduced [2Fe-2S]-[ferredoxin] + (R)-N(6)-dihydrolipoyl-L-lysyl-[protein] + [[Fe-S] cluster scaffold protein] + 2 5'-deoxyadenosine + 2 hydrogen sulfide + 4 Fe(3+) + 2 L-methionine in the generic compartment 1. mnxr165815 (EC 2.8.1.8), encoded by LOC100279807 [LIP1] or LOC100283909 [LIP1P-1] or LOC100384288 [LIP1P-2].
- nitrite + 6 reduced [2Fe-2S]-[ferredoxin] <=> 6 oxidized [2Fe-2S]-[ferredoxin] + NH4(+) + 2 H2O in the generic compartment 1. mnxr165923 (EC 1.7.7.1), encoded by NIR.
- 6 oxidized [2Fe-2S]-[ferredoxin] + hydrogen sulfide + 3 H2O <=> 6 reduced [2Fe-2S]-[ferredoxin] + sulfite in the generic compartment 1. mnxr166255 (EC 1.8.7.1), encoded by SIR.
- 2 oxidized [2Fe-2S]-[ferredoxin] + [thioredoxin]-dithiol <=> 2 reduced [2Fe-2S]-[ferredoxin] + [thioredoxin]-disulfide in the generic compartment 1. mnxr168164 (EC 1.8.7.2), encoded by LOC542532 [FTRC].
- [thioredoxin]-dithiol + a hydroperoxide <=> [thioredoxin]-disulfide + a ribonucleoside + H2O in the generic compartment 1. mnxr171840 (EC 1.11.1.24), encoded by PER1;PER-1.
- CO2 + succinate + a 4-H-anthocyanidin with a 3-hydroxy group + 2 H2O <=> 2-oxoglutarate + O2 + a (2R,3S,4S)-leucoanthocyanidin in the generic compartment 1. mnxr170280 (EC 1.14.20.4), encoded by A2.
- L-glutamyl-tRNA(Gln) + L-glutamine + ATP + H2O <=> ADP + L-glutamate + L-Glutaminyl-tRNA(Gln) + phosphate in the generic compartment 1. mnxr165884 (EC 6.3.5.7), encoded by LOC100280064 [GATA].
- 2 diphosphate + 15-cis-phytoene <=> 2 (2E,6E,10E)-geranylgeranyl diphosphate in the generic compartment 1. mnxr113543 (EC 2.5.1.32), encoded by PSY1;Y1;ZEAMMB73_Zm00001d036345 or PSY2;ZEAMMB73_Zm00001d012394 or LOC109940986 [PSY3].
- 7,7',9,9'-tetra-cis-lycopene + 2 a quinol <=> 9,9'-di-cis-zeta-carotene + 2 a quinone in the generic compartment 1. mnxr166684 (EC 1.3.5.6), encoded by ZDS1;ZDS.
- diphosphate + (-)-beta-curcumene <=> (2Z,6E)-farnesyl diphosphate in the generic compartment 1. mnxr166711, encoded by TPS4;ZEAMMB73_Zm00001d024478 or TPS5A.
- (2E,6E)-farnesyl diphosphate <=> diphosphate + alpha-copaene in the generic compartment 1. mnxr166940 (EC 4.2.3.133), encoded by TPS10 or TPS8;ZEAMMB73_Zm00001d029195.
- [molybdopterin-synthase sulfur-carrier protein]-C-terminal Gly-Gly-AMP + diphosphate <=> [molybdopterin-synthase sulfur-carrier protein]-C-terminal Gly-Gly + ATP in the generic compartment 1. mnxr168369 (EC 2.7.7.80), encoded by MOCS3-1;CNX5;UBA4-1 or MOCS3-2;CNX5;UBA4-2.
- N(tele)-phospho-L-histidyl/L-threonyl-[pyruvate, phosphate dikinase] + ADP <=> N(tele)-phospho-L-histidyl/O-phospho-L-threonyl-[pyruvate, phosphate dikinase] + AMP in the generic compartment 1. mnxr168384 (EC 2.7.11.32), encoded by PDRP1.
- N(tele)-phospho-L-histidyl/L-threonyl-[pyruvate, phosphate dikinase] + diphosphate <=> N(tele)-phospho-L-histidyl/O-phospho-L-threonyl-[pyruvate, phosphate dikinase] + phosphate in the generic compartment 1. mnxr168385 (EC 2.7.4.27), encoded by PDRP1.
- ATP + a 2'-deoxyribonucleoside 5'-diphosphate <=> ADP + a 2'-deoxyribonucleoside 5'-triphosphate in the generic compartment 1. mnxr168549 (EC 2.7.4.6), encoded by ndpk1;ZEAMMB73_Zm00001d029968.
- DNA(n) + a 2'-deoxyribonucleoside 5'-triphosphate <=> DNA(n+1) + diphosphate in the generic compartment 1. mnxr166212 (EC 2.7.7.31, 2.7.7.49, 2.7.7.7), encoded by DPOM_MAIZE.
- diphosphate + a 2'-deoxyribonucleoside 5'-phosphate <=> a 2'-deoxyribonucleoside 5'-triphosphate + H2O in the generic compartment 1. mnxr168550 (EC 3.6.1.9), encoded by ITPA_MAIZE.
- N(6)-acetyl-L-lysyl-[protein] + CoA <=> L-lysyl-[protein] + acetyl-CoA in the generic compartment 1. mnxr168774 (EC 2.3.1.48), encoded by HAT1;HAC106;HATB1.
- L-threonyl-[protein] + ATP <=> O-phospho-L-threonyl-[protein] + ADP in the generic compartment 1. mnxr168913 (EC 2.7.11.1, 2.7.11.11, 2.7.11.12, 2.7.11.13, 2.7.11.17, 2.7.11.21, 2.7.11.22, 2.7.11.24, 2.7.11.25, 2.7.12.1, 2.7.12.2), encoded by CCRP1 or CDC2 or CPK2;CDPK2 or CR4 or LOC542637 [ACK2] or PK1 or TD1;KIN5;GRMZM2G300133.
- L-threonyl-[protein] + phosphate <=> O-phospho-L-threonyl-[protein] + H2O in the generic compartment 1. mnxr168975 (EC 3.1.3.16), encoded by PP1.
- (2E,6E)-farnesyl diphosphate + H2O <=> diphosphate + tau-cadinol in the generic compartment 1. mnxr170199 (EC 4.2.3.173), encoded by TPS7;ZEAMMB73_Zm00001d032230.
- (2E,6E)-farnesyl diphosphate <=> diphosphate + delta-cadinene in the generic compartment 1. mnxr170746, encoded by TPS10 or TPS8;ZEAMMB73_Zm00001d029195.
- (2E,6E)-farnesyl diphosphate + 2 H2O <=> diphosphate + 7-epi-ent-eudesmane-5,11-diol in the generic compartment 1. mnxr171054 (EC 4.2.3.197), encoded by EDS;TPS17;GRMZM2G010356;ZEAMMB73_Zm00001d004509 or EDS;TPS17;TSGD1_1;Zm00014a_032508.
- N(6)-acetyl-L-lysyl-[histone] + H2O <=> L-lysyl-[histone] + acetate in the generic compartment 1. mnxr171062 (EC 3.5.1.98), encoded by HDA19_MAIZE.
- (2E,6E)-farnesyl diphosphate <=> diphosphate + sesquisabinene B in the generic compartment 1. mnxr171421, encoded by TPS5A.
- (2E,6E)-farnesyl diphosphate <=> diphosphate + sesquisabinene A in the generic compartment 1. mnxr171422, encoded by TPS10 or TPS4;ZEAMMB73_Zm00001d024478.
- (2E)-geranyl diphosphate + H2O <=> diphosphate + 4-terpineol in the generic compartment 1. mnxr171424, encoded by TPS26;ZEAMMB73_Zm00001d037092.
- DIBOA + D-glucose <=> DIBOA beta-D-glucoside + H2O in the generic compartment 1. mnxr191542 (EC 3.2.1.182), encoded by GLU1 or GLU2.
- [protein]-peptidylproline (omega=0) <=> [protein]-peptidylproline (omega=180) in the generic compartment 1. reac80699395, encoded by CYP;ROT1 or PPIM_MAIZE.
- (S)-S-adenosyl-L-methionine + anthranilate <=> S-adenosyl-L-homocysteine + O-methyl anthranilate in the generic compartment 1. mnxr113792 (EC 2.1.1.277), encoded by AAMT1;OMT1 or AAMT2;OMT2 or AAMT3;OMT3.
- a 2'-deoxycytidine in DNA + (S)-S-adenosyl-L-methionine <=> a 5-methyl-2'-deoxycytidine in DNA + S-adenosyl-L-homocysteine in the generic compartment 1. mnxr165616 (EC 2.1.1.37), encoded by MET2A or ZMET5 or met5 [DMT105].
- N(7)-methylguanosine(46) in tRNA + S-adenosyl-L-homocysteine <=> guanosine(46) in tRNA + (S)-S-adenosyl-L-methionine in the generic compartment 1. mnxr168206 (EC 2.1.1.33), encoded by TRMB_MAIZE.
- N(6),N(6),N(6)-trimethyl-L-lysyl(27)-[histone H3] + 3 S-adenosyl-L-homocysteine <=> L-lysyl(27)-[histone H3] + 3 (S)-S-adenosyl-L-methionine in the generic compartment 1. mnxr171479 (EC 2.1.1.356), encoded by EZ1;MEZ1 or EZ2;MEZ2 or EZ3;MEZ3.
- (3E,7E)-4,8,12-trimethyltrideca 1,3,7,11-tetraene + oxidized [NADPH--hemoprotein reductase] + but-3-en-2-one + 2 H2O <=> reduced [NADPH--hemoprotein reductase] + O2 + (6E,10E)-geranyllinalool in the generic compartment 1. mnxr165605 (EC 1.14.14.58), encoded by CYP92C5;ZEAMMB73_Zm00001d018839 or CYP92C6;ZEAMMB73_Zm00001d007918.
- indolin-2-one + oxidized [NADPH--hemoprotein reductase] + H2O <=> reduced [NADPH--hemoprotein reductase] + indole + O2 in the generic compartment 1. mnxr166736 (EC 1.14.14.153), encoded by CYP71C4;BX2.
- indolin-2-one + reduced [NADPH--hemoprotein reductase] + O2 <=> oxidized [NADPH--hemoprotein reductase] + 3-hydroxyindolin-2-one + H2O in the generic compartment 1. mnxr166737 (EC 1.14.14.157), encoded by CYP71C2;BX3.
- reduced [NADPH--hemoprotein reductase] + 3-hydroxyindolin-2-one + O2 <=> oxidized [NADPH--hemoprotein reductase] + 2-hydroxy-2H-1,4-benzoxazin-3(4H)-one + H2O in the generic compartment 1. mnxr166738 (EC 1.14.14.109), encoded by CYP71C1;BX4.
- reduced [NADPH--hemoprotein reductase] + (3S,6E)-nerolidol + O2 <=> oxidized [NADPH--hemoprotein reductase] + but-3-en-2-one + (3E)-4,8-dimethylnona-1,3,7-triene + 2 H2O in the generic compartment 1. mnxr170497 (EC 1.14.14.59), encoded by CYP92C5;ZEAMMB73_Zm00001d018839.
- reduced [NADPH--hemoprotein reductase] + O2 + dolabradiene <=> oxidized [NADPH--hemoprotein reductase] + 15,16-epoxydolabrene + H2O in the generic compartment 1. mnxr170932 (EC 1.14.14.159), encoded by CYP71Z16;ZEAMMB73_Zm00001d014136.
- reduced [NADPH--hemoprotein reductase] + O2 + 15,16-epoxydolabrene <=> oxidized [NADPH--hemoprotein reductase] + 3beta-hydroxy-15,16-epoxydolabrene + H2O in the generic compartment 1. mnxr170933 (EC 1.14.14.159), encoded by CYP71Z16;ZEAMMB73_Zm00001d014136.
- 3 reduced [NADPH--hemoprotein reductase] + (S)-beta-macrocarpene + 3 O2 <=> 3 oxidized [NADPH--hemoprotein reductase] + zealexin A1 + 4 H2O in the generic compartment 1. mnxr170939 (EC 1.14.14.160), encoded by CYP71Z18;ZEAMMB73_Zm00001d014134.
- [(1->4)-alpha-D-glucosyl](n) + an NDP-alpha-D-glucose <=> [(1->4)-alpha-D-glucosyl](n+1) + a ribonucleoside 5'-diphosphate in the generic compartment 1. mnxr165765 (EC 2.4.1.242), encoded by WAXY.
- sucrose + a ribonucleoside 5'-diphosphate <=> D-fructose + an NDP-alpha-D-glucose in the generic compartment 1. mnxr165789 (EC 2.4.1.13), encoded by LOC542365 [SH-1] or SUS1.

Genes: CAD;BM1, A1, MPAO1;MPAO;PAO, TPS10, VP14, TPS26;ZEAMMB73_Zm00001d037092, PSY1;Y1;ZEAMMB73_Zm00001d036345, PSY2;ZEAMMB73_Zm00001d012394, LOC109940986, AAMT1;OMT1, AAMT2;OMT2, AAMT3;OMT3, PER1;POX1;PRX1, PER2;POX2;PRX2, PER42;POX3-1;PRX42, PER66;POX3-2;PRX66, PER70;POX2B;PRX70, UPTG, TPS5A, TPS4;ZEAMMB73_Zm00001d024478, BZ1;UGT71A1, CDC2, ADH1, ADH2, FDH, COX1_MAIZE, COX2_MAIZE, COX3_MAIZE, PDC1;PDC, PDC2, PDC3, PHI1, LOC542710, CYP92C5;ZEAMMB73_Zm00001d018839, CYP92C6;ZEAMMB73_Zm00001d007918, CKX1, MET2A, ZMET5, met5, PG1;;PG2;;PG3;;PG6;;PG14, PG9, LOC732772, LOC542702, WAXY, LOC542365, SUS1, GST23_MAIZE, GST1, LOC541990, LOC542311, BZ2, LOC100279807, LOC100283909, LOC100384288, LOC100280064, CPS1;ZEAMMB73_Zm00001d034736, CCRP1, CPK2;CDPK2, CR4, LOC542637, PK1, TD1;KIN5;GRMZM2G300133, NIR, ndpk1;ZEAMMB73_Zm00001d029968, PLS1, PP1, rpoA, rpoB, rpoC1, rpoC2, RPOP_MAIZE, DPOM_MAIZE, SIR, PYRR;GRMZM2G090068, KDSB;CKS;KDO1;GRMZM2G119256;ZEAMMB73_836886, ITPA_MAIZE, PDS1;PDS, psaA;ps1a1, psaB;ps1a2, psaC;frxA, ZDS1;ZDS, CYP71C4;BX2, CYP71C2;BX3, CYP71C1;BX4, TPS8;ZEAMMB73_Zm00001d029195, psbA, psbD, LOC542532, TRMB_MAIZE, MOCS3-1;CNX5;UBA4-1, MOCS3-2;CNX5;UBA4-2, PDRP1, HAT1;HAC106;HATB1, DVR;PCB2, TPS7;ZEAMMB73_Zm00001d032230, LOC103647201, PARP2;PARP, A2, THI1-1, THI1-2, CYP71Z16;ZEAMMB73_Zm00001d014136, CYP71Z18;ZEAMMB73_Zm00001d014134, EDS;TPS17;GRMZM2G010356;ZEAMMB73_Zm00001d004509, EDS;TPS17;TSGD1_1;Zm00014a_032508, HDA19_MAIZE, EZ1;MEZ1, EZ2;MEZ2, EZ3;MEZ3, PER1;PER-1, GLU1, GLU2, Bx8, BX9, CYP;ROT1, PPIM_MAIZE